One carbon pool by folate in Paenibacillus sp. (strain JDR-2)
Subsystem of Path2Models BMID000000142012, a genome-scale metabolic model of Paenibacillus sp. (strain JDR-2). It holds 26 reactions and 27 genes.
The model assigns no subsystems; reactions are grouped by the KEGG pathway of their KEGG reaction, so a group may be only a fragment of its pathway. Arrows are two-way because the pipeline did not curate directions.

reaction | equation | compartment | EC | gene rule | PMID
5,10-Methylenetetrahydrofolate:dUMP C-methyltransferase | (6R)-5,10-methylenetetrahydrofolate + dUMP <-> dTMP + dihydrofolate(2-) | intracellular | 2.1.1.45 | Pjdr2_2655 or MetaCyc_GH5H_2741_MONOMER | -
5,6,7,8-tetrahydrofolate:NAD+ oxidoreductase | H(+) + NADH(2-) + dihydrofolate(2-) <-> (6S)-5,6,7,8-tetrahydrofolate + NAD(+) | intracellular | 1.5.1.3 | Pjdr2_2656 | -
dihydrofolate:NAD+ oxidoreductase | H(+) + NADH(2-) + folate <-> dihydrofolate(2-) + NAD(+) | intracellular | 1.5.1.3 | Pjdr2_2656 | -
5,6,7,8-tetrahydrofolate:NADP+ oxidoreductase | H(+) + dihydrofolate(2-) + NADPH <-> NADP(+) + (6S)-5,6,7,8-tetrahydrofolate | intracellular | 1.5.1.3 | Pjdr2_2656 or MetaCyc_GH5H_2742_MONOMER | -
dihydrofolate:NADP+ oxidoreductase | H(+) + NADPH + folate <-> dihydrofolate(2-) + NADP(+) | intracellular | 1.5.1.3 | Pjdr2_2656 | -
5,10-methylenetetrahydrofolate:NADP+ oxidoreductase | (6R)-5,10-methylenetetrahydrofolate + NADP(+) <-> (6R)-5,10-methenyltetrahydrofolate + NADPH | intracellular | 1.5.1.5 | Pjdr2_0898 or Pjdr2_2308 or MetaCyc_GH5H_939_MONOMER or MetaCyc_GH5H_2394_MONOMER | -
R04326 | H2O + N(1)-(5-phospho-D-ribosyl)glycinamide(1-) + (6R)-5,10-methenyltetrahydrofolate <-> 2 H(+) + N(2)-formyl-N(1)-(5-phospho-D-ribosyl)glycinamide(2-) + (6S)-5,6,7,8-tetrahydrofolate | intracellular | 2.1.2.2 | Pjdr2_0869 or Pjdr2_2491 | -
10-Formyltetrahydrofolate:5'-phosphoribosylglycinamide formyltransferase | H(+) + N(2)-formyl-N(1)-(5-phospho-D-ribosyl)glycinamide(2-) + (6S)-5,6,7,8-tetrahydrofolate <-> 10-formyltetrahydrofolate(2-) + N(1)-(5-phospho-D-ribosyl)glycinamide(1-) | intracellular | 2.1.2.2 | Pjdr2_0869 or Pjdr2_2491 or Pjdr2_0870 or MetaCyc_GH5H_910_MONOMER or MetaCyc_GH5H_6209_MONOMER | -
10-Formyltetrahydrofolate:5'-phosphoribosyl-5-amino-4-imidazolecarboxamide formyltransferase | 10-formyltetrahydrofolate(2-) + 5-amino-1-(5-phospho-D-ribosyl)imidazole-4-carboxamide(2-) <-> 5-formamido-1-(5-phospho-D-ribosyl)imidazole-4-carboxamide(2-) + (6S)-5,6,7,8-tetrahydrofolate | intracellular | 2.1.2.3 | Pjdr2_0870 or Pjdr2_0869 or Pjdr2_2491 or MetaCyc_GH5H_911_MONOMER | -
5,10-Methylenetetrahydrofolate:glycine hydroxymethyltransferase | (6R)-5,10-methylenetetrahydrofolate + H2O + glycine <-> L-serine + (6S)-5,6,7,8-tetrahydrofolate | intracellular | 2.1.2.1 | Pjdr2_5834 or MetaCyc_GH5H_3384_MONOMER or MetaCyc_GH5H_5957_MONOMER | -
5-Methyltetrahydrofolate:L-homocysteine S-methyltransferase | L-methionine zwitterion + (6S)-5,6,7,8-tetrahydrofolate <-> homocysteine zwitterion + 5-methyltetrahydrofolate(2-) | intracellular | 2.1.1.13, 2.1.1.14 | Pjdr2_2627 or Pjdr2_2828 or Pjdr2_3767 or MetaCyc_GH5H_2713_MONOMER | -
Trimethylsulfonium:tetrahydrofolate N-methyltransferase | H(+) + 5-methyltetrahydrofolate(2-) + dimethyl sulfide <-> trimethylsulfonium + (6S)-5,6,7,8-tetrahydrofolate | intracellular | 2.1.1.19 | - | -
10-Formyltetrahydrofolate amidohydrolase | H2O + 10-formyltetrahydrofolate(2-) <-> H(+) + formate + (6S)-5,6,7,8-tetrahydrofolate | intracellular | 3.5.1.10 | Pjdr2_1253 or MetaCyc_GH5H_1333_MONOMER | -
Formate:tetrahydrofolate ligase (ADP-forming) | ATP + formate + (6S)-5,6,7,8-tetrahydrofolate <-> 10-formyltetrahydrofolate(2-) + ADP + phosphate | intracellular | 3.5.4.9, 6.3.4.3 | Pjdr2_0869 or Pjdr2_0870 or Pjdr2_2491 or MetaCyc_GH5H_2394_MONOMER | -
5,10-Methenyltetrahydrofolate 5-hydrolase (decyclizing) | H2O + (6R)-5,10-methenyltetrahydrofolate <-> H(+) + 10-formyltetrahydrofolate(2-) | intracellular | 3.5.4.9, 6.3.4.3 | Pjdr2_0898 or Pjdr2_2308 or MetaCyc_GH5H_2394_MONOMER | -
10-Formyltetrahydrofolate:L-methionyl-tRNA N-formyltransferase | (6S)-5,6,7,8-tetrahydrofolate + N-formylmethionyl-tRNA(fMet) <-> 10-formyltetrahydrofolate(2-) + Met-tRNA(Met) | intracellular | 2.1.2.9 | Pjdr2_3754 | -
5,6,7,8-tetrahydrofolate:NAD+ oxidoreductase | 2 H(+) + 2 NADH(2-) + folate <-> (6S)-5,6,7,8-tetrahydrofolate + 2 NAD(+) | intracellular | 1.5.1.3 | Pjdr2_2656 | -
5,10-methylenetetrahydrofolate:NAD+ oxidoreductase | (6R)-5,10-methylenetetrahydrofolate + NAD(+) <-> NADH(2-) + (6R)-5,10-methenyltetrahydrofolate | intracellular | 1.5.1.15, 1.5.1.5 | Pjdr2_0898 or Pjdr2_2308 or MetaCyc_GH5H_2394_MONOMER | -
5-Formyltetrahydrofolate cyclo-ligase (ADP-forming) | H(+) + ATP + 5-Formyltetrahydrofolate <-> H(+) + (6R)-5,10-methenyltetrahydrofolate + ADP + phosphate | intracellular | 6.3.3.2 | Pjdr2_1036 | -
5-Formiminotetrahydrofolate ammonia-lyase (cyclizing) | 2 H(+) + 5-formimidoyltetrahydrofolate(2-) <-> NH4(+) + (6R)-5,10-methenyltetrahydrofolate | intracellular | 4.3.1.4 | - | -
S-aminomethyldihydrolipoylprotein:(6S)-tetrahydrofolate aminomethyltransferase (ammonia-forming) | NH4(+) + dihydrolipoylprotein + (6R)-5,10-methylenetetrahydrofolate <-> (6S)-5,6,7,8-tetrahydrofolate + S(8)-aminomethyldihydrolipoylprotein | intracellular | 2.1.2.10 | Pjdr2_5834 | -
5,6,7,8-tetrahydrofolate:NADP+ oxidoreductase | 2 H(+) + 2 NADPH + folate <-> 2 NADP(+) + (6S)-5,6,7,8-tetrahydrofolate | intracellular | 1.5.1.3 | Pjdr2_2656 | -
5,10-Methylenetetrahydrofolate:D-alanine 2-hydroxymethyltransferase | D-alanine zwitterion + (6R)-5,10-methylenetetrahydrofolate + H2O <-> 2-methylserine zwitterion + (6S)-5,6,7,8-tetrahydrofolate | intracellular | 2.1.2.7 | Pjdr2_5834 | -
5-Formiminotetrahydrofolate:glycine N-formiminotransferase | glycine + 5-formimidoyltetrahydrofolate(2-) <-> N-formimidoylglycine zwitterion + (6S)-5,6,7,8-tetrahydrofolate | intracellular | 2.1.2.4 | MetaCyc_GH5H_404_MONOMER | -
5-methyltetrahydrofolate:NAD+ oxidoreductase | H(+) + NADH(2-) + (6R)-5,10-methylenetetrahydrofolate <-> 5-methyltetrahydrofolate(2-) + NAD(+) | intracellular | 1.5.1.20 | MetaCyc_GH5H_3856_MONOMER | -
5-methyltetrahydrofolate:ferredoxin oxidoreductase | 2 H(+) + 2 reduced ferredoxin + (6R)-5,10-methylenetetrahydrofolate <-> 2 oxidized ferredoxin + 5-methyltetrahydrofolate(2-) | intracellular | 1.5.7.1 | MetaCyc_GH5H_3856_MONOMER | -

Genes: Pjdr2_0869, Pjdr2_2491, Pjdr2_0870, MetaCyc_GH5H_910_MONOMER, MetaCyc_GH5H_6209_MONOMER, MetaCyc_GH5H_911_MONOMER, Pjdr2_2655, MetaCyc_GH5H_2741_MONOMER, Pjdr2_5834, MetaCyc_GH5H_3384_MONOMER, MetaCyc_GH5H_5957_MONOMER, Pjdr2_2627, Pjdr2_2828, Pjdr2_3767, MetaCyc_GH5H_2713_MONOMER, Pjdr2_1253, MetaCyc_GH5H_1333_MONOMER, Pjdr2_2656, MetaCyc_GH5H_2742_MONOMER, Pjdr2_0898, Pjdr2_2308, MetaCyc_GH5H_2394_MONOMER, MetaCyc_GH5H_939_MONOMER, Pjdr2_1036, Pjdr2_3754, MetaCyc_GH5H_3856_MONOMER, MetaCyc_GH5H_404_MONOMER